NAD de novo biosynthesis III in an organism or community that the file does not name
Subsystem of filtered-Reactions.tbl (DriesClose/Validation-PaRMMoSaHN), a genome-scale metabolic model of an organism or community that the file does not name. It holds 4 reactions and 4 genes.

1. deamido-NAD+:ammonia ligase (AMP-forming), EC 6.3.5.1
   NH3 + ATP + Deamido-NAD → 2 H+ + NAD + AMP + PPi  (cytosol)
   Genes: NOEMGP_07355
   KEGG R00189; MetaNetX MNXR101897

2. Deamido-NAD+:L-glutamine amido-ligase (AMP-forming), EC 6.3.5.1
   H2O + ATP + L-Glutamine + Deamido-NAD → 2 H+ + NAD + L-Glutamate + AMP + PPi  (cytosol)
   Genes: NOEMGP_07355
   KEGG R00257; MetaNetX MNXR97678

3. glycerone phosphate:iminosuccinate alkyltransferase (cyclizing), EC 2.5.1.72
   Iminoaspartate + Glycerone-phosphate → 2 H2O + Phosphate + Quinolinate  (cytosol)
   Genes: NOEMGP_18230
   KEGG R04292; MetaNetX MNXR103400

4. Nicotinate-nucleotide:pyrophosphate phosphoribosyltransferase (carboxylating), EC 2.4.2.19
   H+ + PRPP + Quinolinate → CO2 + PPi + Nicotinate ribonucleotide  (cytosol)
   Genes: NOEMGP_18235 or NOEMGP_18240
   KEGG R03348; MetaNetX MNXR101980